One subsystem of AGORA 1.03 Methanomassiliicoccus luminyensis B10, a genome-scale metabolic model of Methanomassiliicoccus luminyensis B10: 9 reactions and 11 genes.

reaction | equation | compartment | EC | gene rule | PMID
Acetyl Coenzyme A C-Acetyltransferase | 2 Acetyl-CoA <-> Acetoacetyl-CoA + CoA | cytosol | 2.3.1.9 | (g.223963.CDS.2544 or g.223963.CDS.658) or g.223963.CDS.2544 | -
anthranilate synthase | chorismate + L-glutamine -> anthranilate + L-glutamate(1-) + H+ + pyruvate | cytosol | 4.1.3.27 | g.223963.CDS.91 and g.223963.CDS.997 | -
anthranilate phosphoribosyltransferase | anthranilate + 5-Phospho-alpha-D-ribose 1-diphosphate -> Diphosphate + N-(5-Phospho-D-ribosyl)anthranilate | cytosol | 2.4.2.18 | g.223963.CDS.433 or g.223963.CDS.1098 | -
phosphoribosylanthranilate isomerase | N-(5-Phospho-D-ribosyl)anthranilate <-> 1-(2-Carboxyphenylamino)-1-deoxy-D-ribulose 5-phosphate | cytosol | 5.3.1.24 | g.223963.CDS.587 | -
indole-3-glycerol-phosphate synthase | 1-(2-Carboxyphenylamino)-1-deoxy-D-ribulose 5-phosphate + H+ -> C-(3-Indolyl)-glycerol 3-phosphate + CO2 + H2O | cytosol | 4.1.1.48 | g.223963.CDS.202 | -
tryptophan synthase (indoleglycerol phosphate) | C-(3-Indolyl)-glycerol 3-phosphate + L-serine -> Glyceraldehyde 3-phosphate + H2O + L-tryptophan | cytosol | 4.2.1.20 | (g.223963.CDS.385 and g.223963.CDS.400) or g.223963.CDS.194 | -
tryptophan synthase (indoleglycerol phosphate) | C-(3-Indolyl)-glycerol 3-phosphate -> Glyceraldehyde 3-phosphate + Indole | cytosol | 4.1.2.8, 4.2.1.20 | (g.223963.CDS.400 and g.223963.CDS.385) or g.223963.CDS.194 | -
tryptophan synthase (indole) | Indole + L-serine -> H2O + L-tryptophan | cytosol | 4.2.1.122, 4.2.1.20 | (g.223963.CDS.385 and g.223963.CDS.400) or g.223963.CDS.194 | -
anthranilate synthase 2 | chorismate + Ammonium -> anthranilate + H2O + H+ + pyruvate | cytosol | 4.1.3.27 | g.223963.CDS.91 and g.223963.CDS.997 | -

Genes: g.223963.CDS.2544, g.223963.CDS.658, g.223963.CDS.433, g.223963.CDS.1098, g.223963.CDS.91, g.223963.CDS.997, g.223963.CDS.202, g.223963.CDS.587, g.223963.CDS.385, g.223963.CDS.400, g.223963.CDS.194

Subsystem: Tryptophan metabolism